AGORA2 Streptococcus sanguinis SK678: Ubiquinone and other terpenoid-quinone biosynthesis
Organism: Streptococcus sanguinis SK678
16 reactions and 1 gene.

- chorismate => 4-hydroxybenzoate + Pyruvate in the cytosol. Chorismate pyruvate lyase (EC 4.1.3.40), no gene assigned.
- 4-hydroxybenzoate + all-trans-Octaprenyl diphosphate => 3-Octaprenyl-4-hydroxybenzoate + Diphosphate in the cytosol. Hydroxybenzoate octaprenyltransferase (EC 2.5.1.39), no gene assigned.
- 3-Octaprenyl-4-hydroxybenzoate + H+ => 2-Octaprenylphenol + CO2 in the cytosol. Octaprenyl-hydroxybenzoate decarboxylase (EC 4.1.1.-), no gene assigned.
- 2-Octaprenylphenol + 2 ATP + 3 H2O + NAD+ => 2-Octaprenyl-6-hydroxyphenol + 2 ADP + 3 H+ + NADH + 2 phosphate in the cytosol. 2-Octaprenylphenol hydroxylase (anaerobic), no gene assigned.
- 2-Octaprenyl-6-hydroxyphenol + S-Adenosyl-L-methionine => 2-Octaprenyl-6-methoxyphenol + S-Adenosyl-L-homocysteine + H+ in the cytosol. 2-octaprenyl-6-hydroxyphenol methylase (EC 2.1.1.222, 2.1.1.64), no gene assigned.
- 2-Octaprenyl-6-methoxyphenol + 2 ATP + 3 H2O + NAD+ => 2-Octaprenyl-6-methoxy-1,4-benzoquinol + 2 ADP + 3 H+ + NADH + 2 phosphate in the cytosol. 2-octaprenyl-6-methoxyphenol hydroxylase (anaerobic) (EC 1.14.13.-), no gene assigned.
- 2-Octaprenyl-6-methoxy-1,4-benzoquinol + S-Adenosyl-L-methionine => 2-Octaprenyl-3-methyl-6-methoxy- 1,4-benzoquinol + S-Adenosyl-L-homocysteine + H+ in the cytosol. 2-Octaprenyl-6-methoxy-benzoquinol methylase (EC 2.1.1.201), no gene assigned.
- 2-Octaprenyl-3-methyl-6-methoxy- 1,4-benzoquinol + 2 ATP + 3 H2O + NAD+ => 2-Octaprenyl-3-methyl-5-hydroxy-6-methoxy-1,4-benzoquinol + 2 ADP + 3 H+ + NADH + 2 phosphate in the cytosol. 2-Octaprenyl-3-methyl-6-methoxy-1,4-benzoquinol hydroxylase (anaerobic) (EC 1.14.13.-), no gene assigned.
- 2-Octaprenyl-3-methyl-5-hydroxy-6-methoxy-1,4-benzoquinol + S-Adenosyl-L-methionine => S-Adenosyl-L-homocysteine + H+ + Ubiquinol-8 in the cytosol. 3-Dimethylubiquinonol 3-methyltransferase (EC 2.1.1.64), no gene assigned.
- 2-Demethylmenaquinone 8 + S-Adenosyl-L-methionine <=> S-Adenosyl-L-homocysteine + H+ + Menaquinone 8 in the cytosol. S-adenosylmethione:2-demthylmenaquinone methyltransferase (menaquinone 8), encoded by 888819.3.2071.peg.
- 2-Oxoglutarate + H+ + Isochorismate <=> 2-Succinyl-6-hydroxy-2,4-cyclohexadiene-1-carboxylate + CO2 + Pyruvate in the cytosol. 2 succinyl 6 hydroxy 2 4 cyclohexadiene 1 carboxylate synthase (EC 4.2.99.20, 2.2.1.9), no gene assigned.
- 2-Succinyl-6-hydroxy-2,4-cyclohexadiene-1-carboxylate => H2O + o-Succinylbenzoate in the cytosol. O-succinylbenzoate-CoA synthase (EC 4.2.1.-), no gene assigned.
- ATP + CoA + o-Succinylbenzoate => AMP + Diphosphate + O-Succinylbenzoyl-CoA in the cytosol. o-succinylbenzoate-CoA ligase (EC 6.2.1.26), no gene assigned.
- O-Succinylbenzoyl-CoA => CoA + 1,4-Dihydroxy-2-naphthoate in the cytosol. naphthoate synthase (EC 4.1.3.36), no gene assigned.
- 1,4-Dihydroxy-2-naphthoate + all-trans-Octaprenyl diphosphate => 2-Demethylmenaquinone 8 + CO2 + H+ + Diphosphate in the cytosol. 1,4-dihydroxy-2-naphthoate octaprenyltransferase, no gene assigned.
- chorismate <=> Isochorismate in the cytosol. isochorismate synthase (EC 5.4.99.6), no gene assigned.